One subsystem of KBase model GCF_001483845.1, a genome-scale metabolic model of Campylobacter coli: 58 reactions and 10 genes.
The model file names no subsystems; reactions are grouped by the subsystem or pathway that their identifiers have in BiGG, VMH, KEGG or MetaCyc, so a group may be only a fragment of its pathway.

1. diacylglycerol kinase (n-C14:1), EC 2.7.1.107
   ATP + 1,2-Diacyl-sn-glycerol ditetradec-7-enoyl <=> ADP + 1,2-ditetradec-7-enoyl-sn-glycerol 3-phosphate  (cytosol)
   Genes: ATE51_RS09480

2. CDP-diacylglycerol synthetase (n-C14:1), EC 2.7.7.41
   CTP + 1,2-ditetradec-7-enoyl-sn-glycerol 3-phosphate <=> PPi + H+ + CDP-1,2-ditetradec-7-enoylglycerol  (cytosol)
   Genes: ATE51_RS02155

3. Phosphatidylglycerol synthase (n-C14:1), EC 2.7.8.5
   Glycerol-3-phosphate + CDP-1,2-ditetradec-7-enoylglycerol <=> CMP + Phosphatidylglycerophosphate ditetradec-7-enoyl  (cytosol)
   Genes: ATE51_RS03675

4. phosphatidylglycerol phosphate phosphatase (n-C14:1), EC 3.1.3.27
   H2O + Phosphatidylglycerophosphate ditetradec-7-enoyl => Phosphate + H+ + Phosphatidylglycerol ditetradec-7-enoyl  (cytosol)
   Genes: ATE51_RS00825

5. Phosphatidylserine syntase (n-C14:1), EC 2.7.8.8
   L-Serine + CDP-1,2-ditetradec-7-enoylglycerol => CMP + 2 H+ + phosphatidylserine ditetradec-7-enoyl  (cytosol)
   Genes: ATE51_RS03420

6. Phosphatidylserine decarboxylase (n-C14:1), EC 4.1.1.65
   2 H+ + phosphatidylserine ditetradec-7-enoyl <=> CO2 + phosphatidylethanolamine ditetradec-7-enoyl  (cytosol)
   Genes: ATE51_RS04840

7. sn-Glycerol-3-phosphate:NADP+ 2-oxidoreductase, EC 1.1.1.94
   NADP + Glycerol-3-phosphate <=> NADPH + H+ + Glycerone-phosphate  (cytosol)
   Genes: ATE51_RS03025
   KEGG R00844

8. sn-Glycerol-3-phosphate:NAD+ 2-oxidoreductase, EC 1.1.1.8, 1.1.1.94
   NAD + Glycerol-3-phosphate <=> NADH + H+ + Glycerone-phosphate  (cytosol)
   Genes: ATE51_RS03025
   KEGG R00842

9. glycerol-3-phosphate acyltransferase (C18:0), EC 2.3.1.15
   H+ + Glycerol-3-phosphate + Octadecanoyl-ACP => ACP + 1-octadecanoyl-sn-glycerol 3-phosphate  (cytosol)
   Genes: ATE51_RS08780 and ATE51_RS08640

10. 1-octadecanoyl-sn-glycerol 3-phosphate O-acyltransferase (n-C18:0), EC 2.3.1.51
   2 H+ + Octadecanoyl-ACP + 1-octadecanoyl-sn-glycerol 3-phosphate => ACP + 1,2-dioctadecanoyl-sn-glycerol 3-phosphate  (cytosol)
   Genes: ATE51_RS07825

11. CDP-diacylglycerol synthetase (n-C18:0), EC 2.7.7.41
   CTP + 1,2-dioctadecanoyl-sn-glycerol 3-phosphate <=> PPi + H+ + CDP-1,2-dioctadecanoylglycerol  (cytosol)
   Genes: ATE51_RS02155

12. Phosphatidylserine syntase (n-C18:0), EC 2.7.8.8
   L-Serine + CDP-1,2-dioctadecanoylglycerol => CMP + 2 H+ + phosphatidylserine dioctadecanoyl  (cytosol)
   Genes: ATE51_RS03420

13. Phosphatidylserine decarboxylase (n-C18:0), EC 4.1.1.65
   2 H+ + phosphatidylserine dioctadecanoyl <=> CO2 + phosphatidylethanolamine dioctadecanoyl  (cytosol)
   Genes: ATE51_RS04840

14. Phosphatidylglycerol synthase (n-C18:0), EC 2.7.8.5
   Glycerol-3-phosphate + CDP-1,2-dioctadecanoylglycerol <=> CMP + Phosphatidylglycerophosphate dioctadecanoyl  (cytosol)
   Genes: ATE51_RS03675

15. phosphatidylglycerol phosphate phosphatase (n-C18:0), EC 3.1.3.27
   H2O + Phosphatidylglycerophosphate dioctadecanoyl => Phosphate + H+ + Phosphatidylglycerol dioctadecanoyl  (cytosol)
   Genes: ATE51_RS00825

16. diacylglycerol kinase (n-C18:0), EC 2.7.1.107
   ATP + 1,2-Diacyl-sn-glycerol dioctadecanoyl <=> ADP + 1,2-dioctadecanoyl-sn-glycerol 3-phosphate  (cytosol)
   Genes: ATE51_RS09480

17. diacylglycerol kinase (n-C18:1), EC 2.7.1.107
   ATP + 1,2-Diacyl-sn-glycerol dioctadec-11-enoyl <=> ADP + 1,2-dioctadec-11-enoyl-sn-glycerol 3-phosphate  (cytosol)
   Genes: ATE51_RS09480

18. CDP-diacylglycerol synthetase (n-C18:1), EC 2.7.7.41
   CTP + 1,2-dioctadec-11-enoyl-sn-glycerol 3-phosphate <=> PPi + H+ + CDP-1,2-dioctadec-11-enoylglycerol  (cytosol)
   Genes: ATE51_RS02155

19. Phosphatidylglycerol synthase (n-C18:1), EC 2.7.8.5
   Glycerol-3-phosphate + CDP-1,2-dioctadec-11-enoylglycerol <=> CMP + Phosphatidylglycerophosphate dioctadec-11-enoyl  (cytosol)
   Genes: ATE51_RS03675

20. phosphatidylglycerol phosphate phosphatase (n-C18:1), EC 3.1.3.27
   H2O + Phosphatidylglycerophosphate dioctadec-11-enoyl => Phosphate + H+ + Phosphatidylglycerol dioctadec-11-enoyl  (cytosol)
   Genes: ATE51_RS00825

21. Phosphatidylserine syntase (n-C18:1), EC 2.7.8.8
   L-Serine + CDP-1,2-dioctadec-11-enoylglycerol => CMP + 2 H+ + phosphatidylserine dioctadec-11-enoyl  (cytosol)
   Genes: ATE51_RS03420

22. Phosphatidylserine decarboxylase (n-C18:1), EC 4.1.1.65
   2 H+ + phosphatidylserine dioctadec-11-enoyl <=> CO2 + phosphatidylethanolamine dioctadec-11-enoyl  (cytosol)
   Genes: ATE51_RS04840

23. diacylglycerol kinase (n-C16:0), EC 2.7.1.107
   ATP + 1,2-Diacyl-sn-glycerol dihexadecanoyl <=> ADP + 1,2-dihexadecanoyl-sn-glycerol 3-phosphate  (cytosol)
   Genes: ATE51_RS09480

24. CDP-diacylglycerol synthetase (n-C16:0), EC 2.7.7.41
   CTP + 1,2-dihexadecanoyl-sn-glycerol 3-phosphate <=> PPi + H+ + CDP-1,2-dihexadecanoylglycerol  (cytosol)
   Genes: ATE51_RS02155

25. Phosphatidylglycerol synthase (n-C16:0), EC 2.7.8.5
   Glycerol-3-phosphate + CDP-1,2-dihexadecanoylglycerol <=> CMP + Phosphatidylglycerophosphate dihexadecanoyl  (cytosol)
   Genes: ATE51_RS03675

26. phosphatidylglycerol phosphate phosphatase (n-C16:0), EC 3.1.3.27
   H2O + Phosphatidylglycerophosphate dihexadecanoyl => Phosphate + H+ + Phosphatidylglycerol dihexadecanoyl  (cytosol)
   Genes: ATE51_RS00825

27. Phosphatidylserine syntase (n-C16:0), EC 2.7.8.8
   L-Serine + CDP-1,2-dihexadecanoylglycerol => CMP + 2 H+ + phosphatidylserine dihexadecanoyl  (cytosol)
   Genes: ATE51_RS03420

28. Phosphatidylserine decarboxylase (n-C16:0), EC 4.1.1.65
   2 H+ + phosphatidylserine dihexadecanoyl <=> CO2 + phosphatidylethanolamine dihexadecanoyl  (cytosol)
   Genes: ATE51_RS04840

29. glycerol-3-phosphate acyltransferase (C12:0), EC 2.3.1.15
   Glycerol-3-phosphate + Dodecanoyl-ACP => ACP + 1-dodecanoyl-sn-glycerol 3-phosphate  (cytosol)
   Genes: ATE51_RS08780 and ATE51_RS08640

30. 1-tetradecanoyl-sn-glycerol 3-phosphate O-acyltransferase (n-C12:0), EC 2.3.1.51
   H+ + Dodecanoyl-ACP + 1-dodecanoyl-sn-glycerol 3-phosphate => ACP + 1,2-didodecanoyl-sn-glycerol 3-phosphate  (cytosol)
   Genes: ATE51_RS07825

31. CDP-diacylglycerol synthetase (n-C12:0), EC 2.7.7.41
   CTP + 1,2-didodecanoyl-sn-glycerol 3-phosphate <=> PPi + H+ + CDP-1,2-didodecanoylglycerol  (cytosol)
   Genes: ATE51_RS02155

32. Phosphatidylserine syntase (n-C12:0), EC 2.7.8.8
   L-Serine + CDP-1,2-didodecanoylglycerol => CMP + 2 H+ + phosphatidylserine didodecanoyl  (cytosol)
   Genes: ATE51_RS03420

33. Phosphatidylserine decarboxylase (n-C12:0), EC 4.1.1.65
   2 H+ + phosphatidylserine didodecanoyl <=> CO2 + phosphatidylethanolamine didodecanoyl  (cytosol)
   Genes: ATE51_RS04840

34. Phosphatidylglycerol synthase (n-C12:0), EC 2.7.8.5
   Glycerol-3-phosphate + CDP-1,2-didodecanoylglycerol <=> CMP + Phosphatidylglycerophosphate didodecanoyl  (cytosol)
   Genes: ATE51_RS03675

35. phosphatidylglycerol phosphate phosphatase (n-C14:0), EC 3.1.3.27
   H2O + Phosphatidylglycerophosphate didodecanoyl => Phosphate + H+ + Phosphatidylglycerol didodecanoyl  (cytosol)
   Genes: ATE51_RS00825

36. diacylglycerol kinase (n-C12:0), EC 2.7.1.107
   ATP + 1,2-Diacyl-sn-glycerol didodecanoyl <=> ADP + 1,2-didodecanoyl-sn-glycerol 3-phosphate  (cytosol)
   Genes: ATE51_RS09480

37. glycerol-3-phosphate acyltransferase (C14:0), EC 2.3.1.15
   Glycerol-3-phosphate + Myristoyl-ACP => ACP + 1-tetradecanoyl-sn-glycerol 3-phosphate  (cytosol)
   Genes: ATE51_RS08780 and ATE51_RS08640

38. 1-tetradecanoyl-sn-glycerol 3-phosphate O-acyltransferase (n-C14:0), EC 2.3.1.51
   H+ + Myristoyl-ACP + 1-tetradecanoyl-sn-glycerol 3-phosphate => ACP + 1,2-ditetradecanoyl-sn-glycerol 3-phosphate  (cytosol)
   Genes: ATE51_RS07825

39. CDP-diacylglycerol synthetase (n-C14:0), EC 2.7.7.41
   CTP + 1,2-ditetradecanoyl-sn-glycerol 3-phosphate <=> PPi + H+ + CDP-1,2-ditetradecanoylglycerol  (cytosol)
   Genes: ATE51_RS02155

40. Phosphatidylserine syntase (n-C14:0), EC 2.7.8.8
   L-Serine + CDP-1,2-ditetradecanoylglycerol => CMP + 2 H+ + phosphatidylserine ditetradecanoyl  (cytosol)
   Genes: ATE51_RS03420

41. Phosphatidylserine decarboxylase (n-C14:0), EC 4.1.1.65
   2 H+ + phosphatidylserine ditetradecanoyl <=> CO2 + phosphatidylethanolamine ditetradecanoyl  (cytosol)
   Genes: ATE51_RS04840

42. Phosphatidylglycerol synthase (n-C14:0), EC 2.7.8.5
   Glycerol-3-phosphate + CDP-1,2-ditetradecanoylglycerol <=> CMP + Phosphatidylglycerophosphate ditetradecanoyl  (cytosol)
   Genes: ATE51_RS03675

43. phosphatidylglycerol phosphate phosphatase (n-C14:0), EC 3.1.3.27
   H2O + Phosphatidylglycerophosphate ditetradecanoyl => Phosphate + H+ + Phosphatidylglycerol ditetradecanoyl  (cytosol)
   Genes: ATE51_RS00825

44. diacylglycerol kinase (n-C14:0), EC 2.7.1.107
   ATP + 1,2-Diacyl-sn-glycerol ditetradecanoyl <=> ADP + 1,2-ditetradecanoyl-sn-glycerol 3-phosphate  (cytosol)
   Genes: ATE51_RS09480

45. glycerol-3-phosphate acyltransferase (C18:1), EC 2.3.1.15
   2 H+ + Glycerol-3-phosphate + Octadecenoyl-ACP => ACP + 1-octadec-11-enoyl-sn-glycerol 3-phosphate  (cytosol)
   Genes: ATE51_RS08780 and ATE51_RS08640

46. 1-octadec-7-enoyl-sn-glycerol 3-phosphate O-acyltransferase (n-C18:1), EC 2.3.1.51
   H+ + Octadecenoyl-ACP + 1-octadec-11-enoyl-sn-glycerol 3-phosphate => ACP + 1,2-dioctadec-11-enoyl-sn-glycerol 3-phosphate  (cytosol)
   Genes: ATE51_RS07825

47. glycerol-3-phosphate acyltransferase (C14:1), EC 2.3.1.15
   2 H+ + Glycerol-3-phosphate + Tetradecenoyl-ACP => ACP + 1-tetradec-7-enoyl-sn-glycerol 3-phosphate  (cytosol)
   Genes: ATE51_RS08780 and ATE51_RS08640

48. 1-tetradec-7-enoyl-sn-glycerol 3-phosphate O-acyltransferase (n-C14:1), EC 2.3.1.51
   H+ + Tetradecenoyl-ACP + 1-tetradec-7-enoyl-sn-glycerol 3-phosphate => ACP + 1,2-ditetradec-7-enoyl-sn-glycerol 3-phosphate  (cytosol)
   Genes: ATE51_RS07825

49. glycerol-3-phosphate acyltransferase (C16:1), EC 2.3.1.15
   2 H+ + Glycerol-3-phosphate + Hexadecenoyl-ACP => ACP + 1-hexadec-9-enoyl-sn-glycerol 3-phosphate  (cytosol)
   Genes: ATE51_RS08780 and ATE51_RS08640

50. 1-hexadec-7-enoyl-sn-glycerol 3-phosphate O-acyltransferase (n-C16:1), EC 2.3.1.51
   H+ + Hexadecenoyl-ACP + 1-hexadec-9-enoyl-sn-glycerol 3-phosphate => ACP + 1,2-dihexadec-9-enoyl-sn-glycerol 3-phosphate  (cytosol)
   Genes: ATE51_RS07825

51. CDP-diacylglycerol synthetase (n-C16:1), EC 2.7.7.41
   CTP + 1,2-dihexadec-9-enoyl-sn-glycerol 3-phosphate <=> PPi + H+ + CDP-1,2-dihexadec-9-enoylglycerol  (cytosol)
   Genes: ATE51_RS02155

52. Phosphatidylserine syntase (n-C16:1), EC 2.7.8.8
   L-Serine + CDP-1,2-dihexadec-9-enoylglycerol => CMP + 2 H+ + phosphatidylserine dihexadec-9-enoyl  (cytosol)
   Genes: ATE51_RS03420

53. Phosphatidylserine decarboxylase (n-C16:1), EC 4.1.1.65
   2 H+ + phosphatidylserine dihexadec-9-enoyl <=> CO2 + phosphatidylethanolamine dihexadec-9enoyl  (cytosol)
   Genes: ATE51_RS04840

54. Phosphatidylglycerol synthase (n-C16:1), EC 2.7.8.5
   Glycerol-3-phosphate + CDP-1,2-dihexadec-9-enoylglycerol <=> CMP + Phosphatidylglycerophosphate dihexadec-9-enoyl  (cytosol)
   Genes: ATE51_RS03675

55. phosphatidylglycerol phosphate phosphatase (n-C16:1), EC 3.1.3.27
   H2O + Phosphatidylglycerophosphate dihexadec-9-enoyl => Phosphate + H+ + Phosphatidylglycerol dihexadec-9-enoyl  (cytosol)
   Genes: ATE51_RS00825

56. diacylglycerol kinase (n-C16:1), EC 2.7.1.107
   ATP + 1,2-Diacyl-sn-glycerol dihexadec-9-enoyl <=> ADP + 1,2-dihexadec-9-enoyl-sn-glycerol 3-phosphate  (cytosol)
   Genes: ATE51_RS09480

57. glycerol-3-phosphate acyltransferase (C16:0), EC 2.3.1.15
   2 H+ + Glycerol-3-phosphate + Palmitoyl-ACP => ACP + 1-hexadecanoyl-sn-glycerol 3-phosphate  (cytosol)
   Genes: ATE51_RS08780 and ATE51_RS08640

58. 1-hexadecanoyl-sn-glycerol 3-phosphate O-acyltransferase (n-C16:0), EC 2.3.1.51
   H+ + Palmitoyl-ACP + 1-hexadecanoyl-sn-glycerol 3-phosphate => ACP + 1,2-dihexadecanoyl-sn-glycerol 3-phosphate  (cytosol)
   Genes: ATE51_RS07825

Subsystem: Glycerophospholipid metabolism